filtered-Reactions.tbl (DriesClose/Validation-PaRMMoSaHN): L-leucine degradation I
Organism: an organism or community that the file does not name
7 reactions and 5 genes.

- 2-Oxoglutarate + L-Leucine ⇌ L-Glutamate + 4MOP in the cytosol. L-Leucine:2-oxoglutarate aminotransferase (EC 2.6.1.42), encoded by EABAIN_06920. KEGG R01090; MetaNetX MNXR96229.
- 2-Oxoglutarate + L-Valine ⇌ L-Glutamate + 3-Methyl-2-oxobutanoate in the cytosol. L-Valine:2-oxoglutarate aminotransferase (EC 2.6.1.42), encoded by EABAIN_06920. KEGG R01214; MetaNetX MNXR96230.
- 2-Oxoglutarate + L-Isoleucine ⇌ L-Glutamate + 3MOP in the cytosol. L-Isoleucine:2-oxoglutarate aminotransferase (EC 2.6.1.42), encoded by EABAIN_06920. KEGG R02199; MetaNetX MNXR96228.
- NAD + CoA + 3MOP → CO2 + NADH + 2-Methylbutyryl-CoA in the cytosol. (S)-3-methyl-2-oxopentanoate:NAD+ 2-oxidoreductase (CoA-methylbutanoylating) (EC 1.2.1.25), encoded by EABAIN_00235 and EABAIN_00240. MetaNetX MNXR102174.
- NAD + CoA + 3-Methyl-2-oxobutanoate → CO2 + NADH + Isobutyryl-CoA in the cytosol. 3-methyl-2-oxobutanoate:NAD+ oxidoreductase (CoA-mehtylpropanoylating) (EC 1.2.1.25), encoded by EABAIN_00235 and EABAIN_00240. KEGG R01210; MetaNetX MNXR102173.
- NAD + CoA + 4MOP → CO2 + NADH + Isovaleryl-CoA in the cytosol. 4-methyl-2-oxopentanoate:NAD+ oxidoreductase (CoA-mehtylpropanoylating) (EC 1.2.1.25), encoded by EABAIN_00235 and EABAIN_00240. KEGG R01651; MetaNetX MNXR102172.
- ATP + H2CO3 + Dimethylacryloyl-CoA → Phosphate + H+ + ADP + 3-Methylglutaconyl-CoA in the cytosol. 3-Methylcrotonoyl-CoA:carbon-dioxide ligase (ADP-forming) (EC 6.4.1.4), encoded by EABAIN_03340 or EABAIN_04215. KEGG R04138; MetaNetX MNXR101411.

Genes: EABAIN_06920, EABAIN_00235, EABAIN_00240, EABAIN_03340, EABAIN_04215